One subsystem of iJDZ836 (ModelSEED/ModelSEEDDatabase), a genome-scale metabolic model of Neurospora crassa OR74A: 20 reactions.

1. RXN2T-80
   UTP + ATP + GTP + CTP -> tRNAala  (cytosol)

2. RXN2T-81
   UTP + ATP + GTP + CTP -> tRNAarg  (cytosol)

3. RXN2T-82
   UTP + ATP + GTP + CTP -> tRNAasn  (cytosol)

4. RXN2T-83
   UTP + ATP + GTP + CTP -> tRNAasp  (cytosol)

5. RXN2T-84
   UTP + ATP + GTP + CTP -> tRNAcys  (cytosol)

6. RXN2T-85
   UTP + ATP + GTP + CTP -> tRNAGlu  (cytosol)

7. RXN2T-86
   UTP + ATP + GTP + CTP -> tRNAgln  (cytosol)

8. RXN2T-87
   UTP + ATP + GTP + CTP -> tRNAgly  (cytosol)

9. RXN2T-88
   UTP + ATP + GTP + CTP -> tRNAhis  (cytosol)

10. RXN2T-89
   UTP + ATP + GTP + CTP -> tRNAile  (cytosol)

11. RXN2T-90
   UTP + ATP + GTP + CTP -> tRNAleu  (cytosol)

12. RXN2T-91
   UTP + ATP + GTP + CTP -> tRNAlys  (cytosol)

13. RXN2T-92
   UTP + ATP + GTP + CTP -> tRNAmet  (cytosol)

14. RXN2T-93
   UTP + ATP + GTP + CTP -> tRNAphe  (cytosol)

15. RXN2T-94
   UTP + ATP + GTP + CTP -> tRNApro  (cytosol)

16. RXN2T-95
   UTP + ATP + GTP + CTP -> tRNAser  (cytosol)

17. RXN2T-96
   UTP + ATP + GTP + CTP -> tRNAthr  (cytosol)

18. RXN2T-97
   UTP + ATP + GTP + CTP -> tRNAtrp  (cytosol)

19. RXN2T-98
   UTP + ATP + GTP + CTP -> tRNAtyr  (cytosol)

20. RXN2T-99
   UTP + ATP + GTP + CTP -> tRNAval  (cytosol)

Subsystem: PWY2T-26